AGORA2 Staphylococcus epidermidis BCM HMP0060: Aminosugar metabolism
Organism: Staphylococcus epidermidis BCM HMP0060
11 reactions and 17 genes.

reaction | equation | compartment | EC | gene rule | PMID
Phosphoacetylglucosamine Mutase | N-acetyl-D-glucosamine 6-phosphate(2-) <=> N-Acetyl-D-glucosamine 1-phosphate | cytosol | 5.4.2.3 | WP_002495578.1 or HMPREF0789_RS00910 | -
UDP-N-Acetylglucosamine Diphosphorylase | N-Acetyl-D-glucosamine 1-phosphate + H+ + UTP => Diphosphate + UDP-N-acetyl-alpha-D-glucosamine(2-) | cytosol | 2.7.7.23 | 525374.3.2374_5_4.peg | -
UDP-N-acetylglucosamine 2-epimerase | UDP-N-acetyl-alpha-D-glucosamine(2-) <=> UDP-N-acetyl-D-mannosamine | cytosol | 5.1.3.14 | HMPREF0789_RS0112165 or wecB | -
beta-1,4-N-acetylmannosaminyltransferase | UDP-N-acetyl-D-mannosamine + Undecaprenyl diphospho N-acetyl-glucosamine <=> N-Acetyl-beta-D-mannosaminyl-1,4-N-acetyl-D- glucosaminyldiphosphoundecaprenol + H+ + UDP | cytosol | 2.4.1.187 | HMPREF0789_RS07255 or WP_002495310.1 | -
UDP-N-acetyl-D-glucosamine 2-epimerase (Hydrolysis) | H2O + UDP-N-acetyl-alpha-D-glucosamine(2-) <=> N-acetyl-D-mannosamine + H+ + UDP | cytosol | 3.2.1.183, 5.1.3.14, 5.1.3.7 | wecB or HMPREF0789_RS0112165 | -
UDP-N-Acetylglucosamine 4-Epimerase | UDP-N-acetyl-alpha-D-glucosamine(2-) <=> UDP-N-acetyl-D-galactosamine(2-) | cytosol | 5.1.3.7 | EQW00_RS11050 | -
UDP-N-acetylglucosamine 1-carboxyvinyltransferase (EC 2.5.1.7) | Phosphoenolpyruvate + UDP-N-acetyl-alpha-D-glucosamine(2-) <=> phosphate + UDP-N-acetyl-3-O-(1-carboxyvinyl)-D-glucosamine | cytosol | 2.5.1.7 | HMPREF0789_RS0112175 or HMPREF0789_RS0112155 or EQW00_RS04090 or WP_002456243.1 | -
N-Acetylglucosamine-6-Phosphate Deacetylase | N-acetyl-D-glucosamine 6-phosphate(2-) + H2O => Acetate + D-Glucosamine 6-phosphate | cytosol | 3.5.1.25 | HMPREF0789_RS06960 or nagA | -
Glucosamine-6-Phosphate Deaminase | D-Glucosamine 6-phosphate + H2O => D-Fructose 6-phosphate + Ammonium | cytosol | 3.5.99.6 | nagB or HMPREF0789_RS07585 | -
Glutamine-Fructose-6-Phosphate Transaminase | D-Fructose 6-phosphate + L-glutamine => D-Glucosamine 6-phosphate + L-glutamate | cytosol | 2.6.1.16 | 525374.3.2222.peg | -
UDPglucosamine 4-epimerase | UDP-glucosamine <=> UDP-galactosamine | cytosol | - | EQW00_RS11050 | -

Genes: WP_002495578.1, HMPREF0789_RS00910, HMPREF0789_RS06960, nagA, EQW00_RS11050, nagB, HMPREF0789_RS07585, 525374.3.2222.peg, HMPREF0789_RS07255, WP_002495310.1, HMPREF0789_RS0112165, wecB, HMPREF0789_RS0112175, HMPREF0789_RS0112155, EQW00_RS04090, WP_002456243.1, 525374.3.2374_5_4.peg